Caprolactam degradation in Deinococcus gobiensis (strain DSM 21396 / JCM 16679 / CGMCC 1.7299 / I-0)
Subsystem of Path2Models BMID000000142290, a genome-scale metabolic model of Deinococcus gobiensis (strain DSM 21396 / JCM 16679 / CGMCC 1.7299 / I-0). It holds 4 reactions and 5 genes.
The model assigns no subsystems; reactions are grouped by the KEGG pathway of their KEGG reaction, so a group may be only a fragment of its pathway. Arrows are two-way because the pipeline did not curate directions.

1. (S)-3-hydroxyacyl-CoA:NAD+ oxidoreductase, EC 1.1.1.157, 1.1.1.35
   H(+) + NADH(2-) + 3-oxoadipyl-CoA(5-) <-> 3-hydroxyadipyl-CoA + NAD(+)  (intracellular)
   Genes: DGo_CA1203
   KEGG R06941

2. (3S)-3-hydroxyacyl-CoA hydro-lyase, EC 4.2.1.17
   H2O + 2,3-didehydroadipoyl-CoA <-> 3-hydroxyadipyl-CoA  (intracellular)
   Genes: DGo_CA0171 or DGo_CA2485
   KEGG R06942

3. R06943, EC 1.3.99.-
   FAD + cis-3,4-dehydroadipyl-CoA <-> FADH2 + 2,3-didehydroadipoyl-CoA  (intracellular)
   Genes: DGo_CA2556
   KEGG R06943

4. epsilon-Caprolactone lactonohydrolase, EC 3.1.1.-, 3.1.1.17
   H2O + hexano-6-lactone <-> H(+) + 6-hydroxyhexanoate  (intracellular)
   Genes: DGo_CA0198
   KEGG R03751